Pathway: Carbon metabolism - Lacticaseibacillus rhamnosus GG
KEGG pathway lrh01200
Organism: Lacticaseibacillus rhamnosus GG (Prokaryotes > Bacteria > Bacilli > Lacticaseibacillus)
Projected from a reference pathway through KEGG orthologs, so not all of it need apply to this organism.
Class: Pathway map

Pentose phosphate pathway (Pentose phosphate cycle) (module M00004, complete in this genome):
1. beta-D-Glucose 6-phosphate => D-Glucono-1,5-lactone 6-phosphate. beta-D-Glucose 6-phosphate + NADP+ <=> D-Glucono-1,5-lactone 6-phosphate + NADPH + H+ (R02736, EC 1.1.1.363, 1.1.1.49). Catalysed by glucose-6-phosphate 1-dehydrogenase: zwf (LGG_00760). Alternatively: beta-D-Glucose 6-phosphate + NAD+ <=> D-Glucono-1,5-lactone 6-phosphate + NADH + H+ (R10907, EC 1.1.1.363). Catalysed by glucose-6-phosphate 1-dehydrogenase: zwf.
2. D-Glucono-1,5-lactone 6-phosphate => 6-Phospho-D-gluconate. D-Glucono-1,5-lactone 6-phosphate + H2O <=> 6-Phospho-D-gluconate (R02035, EC 3.1.1.31). Catalysed by 6-phosphogluconolactonase: ykgB (LGG_00871).
3. 6-Phospho-D-gluconate => D-Ribulose 5-phosphate. 6-Phospho-D-gluconate + NADP+ <=> D-Ribulose 5-phosphate + CO2 + NADPH + H+ (R01528, EC 1.1.1.44). Catalysed by 6-phosphogluconate dehydrogenase: gnd (LGG_00274), gnd (LGG_01727). Alternatively: 6-Phospho-D-gluconate + NAD+ <=> D-Ribulose 5-phosphate + CO2 + NADH + H+ (R10221, EC 1.1.1.343). Catalysed by 6-phosphogluconate dehydrogenase: gnd.
4. D-Ribulose 5-phosphate <=> D-Xylulose 5-phosphate (R01529, EC 5.1.3.1). Catalysed by ribulose-phosphate 3-epimerase: rpe (LGG_01665).
5. From the product of step 3: D-Ribulose 5-phosphate <=> D-Ribose 5-phosphate. D-Ribose 5-phosphate <=> D-Ribulose 5-phosphate (R01056, EC 5.3.1.6). Catalysed by ribose 5-phosphate isomerase A: rpiA (LGG_02699).
6. D-Ribose 5-phosphate + D-Xylulose 5-phosphate <=> Sedoheptulose 7-phosphate + D-Glyceraldehyde 3-phosphate. Sedoheptulose 7-phosphate + D-Glyceraldehyde 3-phosphate <=> D-Ribose 5-phosphate + D-Xylulose 5-phosphate (R01641, EC 2.2.1.1). Catalysed by transketolase: tktN (LGG_00405), tktC (LGG_00406).
7. Sedoheptulose 7-phosphate + D-Glyceraldehyde 3-phosphate <=> D-Erythrose 4-phosphate + D-Fructose 6-phosphate (R08575, EC 2.2.1.2). Catalysed by transaldolase: tal (LGG_00398), tal (LGG_00418).
8. D-Erythrose 4-phosphate + D-Xylulose 5-phosphate <=> D-Fructose 6-phosphate + D-Glyceraldehyde 3-phosphate. D-Fructose 6-phosphate + D-Glyceraldehyde 3-phosphate <=> D-Erythrose 4-phosphate + D-Xylulose 5-phosphate (R01067, EC 2.2.1.1). Catalysed by transketolase: tktN, tktC.
9. D-Fructose 6-phosphate <=> alpha-D-Glucose 6-phosphate. alpha-D-Glucose 6-phosphate <=> D-Fructose 6-phosphate (R13199, EC 5.3.1.9). Catalysed by glucose-6-phosphate isomerase: pgi (LGG_01085).
10. alpha-D-Glucose 6-phosphate <=> beta-D-Glucose 6-phosphate (R02739, EC 5.3.1.9). Catalysed by glucose-6-phosphate isomerase: pgi.

Glycolysis (Embden-Meyerhof pathway), glucose => pyruvate (module M00001, complete in this genome):
1. alpha-D-Glucose => alpha-D-Glucose 6-phosphate. ATP + alpha-D-Glucose <=> ADP + alpha-D-Glucose 6-phosphate (R01786, EC 2.7.1.2). Catalysed by glucokinase: gki (LGG_01703).
2. alpha-D-Glucose 6-phosphate <=> D-Fructose 6-phosphate. Reaction R13199 (pgi), as in step 9 of module M00004.
3. D-Fructose 6-phosphate => D-Fructose 1,6-bisphosphate. ATP + D-Fructose 6-phosphate <=> ADP + D-Fructose 1,6-bisphosphate (R00756, EC 2.7.1.11). Catalysed by 6-phosphofructokinase 1: pfkA (LGG_01374).
4. D-Fructose 1,6-bisphosphate <=> Glycerone phosphate + D-Glyceraldehyde 3-phosphate (R01068, EC 4.1.2.13). Catalysed by fructose-bisphosphate aldolase, class II: fbaA (LGG_00193), fba (LGG_00413), gatY (LGG_00414), fba (LGG_00524), fbaA (LGG_02751), fba (LGG_02756).
5. Glycerone phosphate <=> D-Glyceraldehyde 3-phosphate. D-Glyceraldehyde 3-phosphate <=> Glycerone phosphate (R01015, EC 5.3.1.1). Catalysed by triosephosphate isomerase (TIM): tpiA (LGG_00935).
6. D-Glyceraldehyde 3-phosphate <=> 3-Phospho-D-glyceroyl phosphate. D-Glyceraldehyde 3-phosphate + Orthophosphate + NAD+ <=> 3-Phospho-D-glyceroyl phosphate + NADH + H+ (R01061, EC 1.2.1.12). Catalysed by glyceraldehyde 3-phosphate dehydrogenase (phosphorylating): gapA (LGG_00933).
7. 3-Phospho-D-glyceroyl phosphate <=> 3-Phospho-D-glycerate. ATP + 3-Phospho-D-glycerate <=> ADP + 3-Phospho-D-glyceroyl phosphate (R01512, EC 2.7.2.3). Catalysed by phosphoglycerate kinase: pgk (LGG_00934).
8. 3-Phospho-D-glycerate <=> 2-Phospho-D-glycerate. 2-Phospho-D-glycerate <=> 3-Phospho-D-glycerate (R01518, EC 5.4.2.11). Catalysed by 2,3-bisphosphoglycerate-dependent phosphoglycerate mutase: gpmA (LGG_02138), gpmA (LGG_02353); 2,3-bisphosphoglycerate-dependent phosphoglycerate mutase: pgm (LGG_00921).
9. 2-Phospho-D-glycerate <=> Phosphoenolpyruvate. 2-Phospho-D-glycerate <=> Phosphoenolpyruvate + H2O (R00658, EC 4.2.1.11). Catalysed by enolase 1/2/3: eno (LGG_00936).
10. Phosphoenolpyruvate => Pyruvate. ATP + Pyruvate <=> ADP + Phosphoenolpyruvate (R00200, EC 2.7.1.40). Catalysed by pyruvate kinase: pyk (LGG_01375).

Cysteine biosynthesis, serine => cysteine (module M00021, complete in this genome):
1. L-Serine => O-Acetyl-L-serine. L-Serine + Acetyl-CoA <=> O-Acetyl-L-serine + CoA (R00586, EC 2.3.1.30). Catalysed by serine O-acetyltransferase: metA (LGG_00567).
2. O-Acetyl-L-serine + Hydrogen sulfide => L-Cysteine. O-Acetyl-L-serine + Hydrogen sulfide <=> L-Cysteine + Acetate (R00897, EC 2.5.1.47). Catalysed by cysteine synthase: cysK (LGG_00568).

Phosphate acetyltransferase-acetate kinase pathway, acetyl-CoA => acetate (module M00579, complete in this genome):
1. Acetyl-CoA <=> Acetyl phosphate. Acetyl-CoA + Orthophosphate <=> CoA + Acetyl phosphate (R00230, EC 2.3.1.8). Catalysed by phosphate acetyltransferase: pta (LGG_00959).
2. Acetyl phosphate <=> Acetate. ATP + Acetate <=> ADP + Acetyl phosphate (R00315, EC 2.7.2.1). Catalysed by acetate kinase: ackA (LGG_00190), ackA (LGG_02183).

Semi-phosphorylative Entner-Doudoroff pathway, gluconate => glycerate-3P (module M00308, partly present):
1. D-Gluconic acid => 2-Dehydro-3-deoxy-D-gluconate. Reaction R01538. No gene is listed for this step.
2. 2-Dehydro-3-deoxy-D-gluconate => 2-Dehydro-3-deoxy-6-phospho-D-gluconate. ATP + 2-Dehydro-3-deoxy-D-gluconate <=> ADP + 2-Dehydro-3-deoxy-6-phospho-D-gluconate (R01541, EC 2.7.1.45). Catalysed by 2-dehydro-3-deoxygluconokinase: kdgK (LGG_00053), kdfK (LGG_00060).
3. 2-Dehydro-3-deoxy-6-phospho-D-gluconate <=> D-Glyceraldehyde 3-phosphate + Pyruvate (R05605, EC 4.1.2.14). Catalysed by 2-dehydro-3-deoxyphosphogluconate aldolase / (4S)-4-hydroxy-2-oxoglutarate aldolase: eda (LGG_00052), kdgA (LGG_02668).
4. D-Glyceraldehyde 3-phosphate <=> 3-Phospho-D-glyceroyl phosphate. Reaction R01061 (gapA), as in step 6 of module M00001.
5. 3-Phospho-D-glyceroyl phosphate <=> 3-Phospho-D-glycerate. Reaction R01512 (pgk), as in step 7 of module M00001.

Further reactions:
- Acetyl-CoA => Malonyl-CoA. ATP + Acetyl-CoA + HCO3- <=> ADP + Orthophosphate + Malonyl-CoA (R00742, EC 6.4.1.2). Catalysed by acetyl-CoA carboxylase, biotin carboxylase subunit: accC (LGG_02112); acetyl-CoA carboxylase carboxyl transferase subunit alpha: accA (LGG_02110); acetyl-CoA carboxylase carboxyl transferase subunit beta: accD (LGG_02111); acetyl-CoA carboxylase biotin carboxyl carrier protein: accB (LGG_02114).
- Fumarate <=> (S)-Malate. (S)-Malate <=> Fumarate + H2O (R01082, EC 4.2.1.2). Catalysed by fumarate hydratase, class II: fumC (LGG_02406).
- Acetoacetyl-CoA <=> Acetyl-CoA. 2 Acetyl-CoA <=> CoA + Acetoacetyl-CoA (R00238, EC 2.3.1.9). Catalysed by acetyl-CoA C-acetyltransferase: phbA (LGG_01839).
- D-Erythrose 4-phosphate + Glycerone phosphate => Sedoheptulose 1,7-bisphosphate. Sedoheptulose 1,7-bisphosphate <=> Glycerone phosphate + D-Erythrose 4-phosphate (R01829, EC 4.1.2.13). Catalysed by fructose-bisphosphate aldolase, class II: fbaA, fba, gatY.
- Pyruvate => Phosphoenolpyruvate. ATP + Pyruvate + Orthophosphate <=> AMP + Phosphoenolpyruvate + Diphosphate (R00206, EC 2.7.9.1). Catalysed by pyruvate, orthophosphate dikinase: ppdK (LGG_02351).
- Pyruvate => Oxaloacetate. ATP + Pyruvate + HCO3- <=> ADP + Orthophosphate + Oxaloacetate (R00344, EC 6.4.1.1). Catalysed by pyruvate carboxylase: pyc (LGG_01329).
- Glycine => L-Serine. 5,10-Methylenetetrahydrofolate + Glycine + H2O <=> Tetrahydrofolate + L-Serine (R00945, EC 2.1.2.1). Catalysed by glycine hydroxymethyltransferase: glyA (LGG_01174).
- Glycine => Ammonia. Glycine + Tetrahydrofolate + NAD+ <=> 5,10-Methylenetetrahydrofolate + Ammonia + CO2 + NADH + H+ (R01221, EC 1.4.1.27). Catalysed by dihydrolipoyl dehydrogenase: pdhD (LGG_01323).
- (S)-Malate <=> Pyruvate. (S)-Malate + NAD+ <=> Pyruvate + CO2 + NADH + H+ (R00214, EC 1.1.1.38). Catalysed by malate dehydrogenase (oxaloacetate-decarboxylating): LGG_02875.
- Formate + Tetrahydrofolate => 10-Formyltetrahydrofolate. Tetrahydrofolate + Formate + ATP <=> ADP + Orthophosphate + 10-Formyltetrahydrofolate (R00943, EC 6.3.4.3). Catalysed by formate--tetrahydrofolate ligase: fhs (LGG_01465).
- 10-Formyltetrahydrofolate => 5,10-Methenyltetrahydrofolate. 5,10-Methenyltetrahydrofolate + H2O <=> 10-Formyltetrahydrofolate + H+ (R01655, EC 3.5.4.9). Catalysed by methylenetetrahydrofolate dehydrogenase (NADP+) / methenyltetrahydrofolate cyclohydrolase: folD (LGG_01683).
- 5,10-Methenyltetrahydrofolate => 5,10-Methylenetetrahydrofolate. 5,10-Methylenetetrahydrofolate + NADP+ <=> 5,10-Methenyltetrahydrofolate + NADPH (R01220, EC 1.5.1.5). Catalysed by methylenetetrahydrofolate dehydrogenase (NADP+) / methenyltetrahydrofolate cyclohydrolase: folD.
- 5,10-Methylenetetrahydrofolate => 5-Methyltetrahydrofolate. 5-Methyltetrahydrofolate + NAD+ <=> 5,10-Methylenetetrahydrofolate + NADH + H+ (R07168, EC 1.5.1.54). Catalysed by methylenetetrahydrofolate reductase (NADH): metF (LGG_00596).
- 3-Oxopropanoate => Acetyl-CoA. 3-Oxopropanoate + CoA + NAD+ <=> Acetyl-CoA + CO2 + NADH + H+ (R00705, EC 1.2.1.18, 1.2.1.27). Catalysed by malonate-semialdehyde dehydrogenase (acetylating) / methylmalonate-semialdehyde dehydrogenase: iolA (LGG_00262).
- 3-Oxopropanoate => Acetyl-CoA. 3-Oxopropanoate + CoA + NADP+ <=> Acetyl-CoA + CO2 + NADPH + H+ (R00706, EC 1.2.1.18). Catalysed by malonate-semialdehyde dehydrogenase (acetylating) / methylmalonate-semialdehyde dehydrogenase: iolA.
- Oxaloacetate => Phosphoenolpyruvate. ATP + Oxaloacetate <=> ADP + Phosphoenolpyruvate + CO2 (R00341, EC 4.1.1.49). Catalysed by phosphoenolpyruvate carboxykinase (ATP): pck (LGG_01876).
- Dihydrolipoylprotein => Lipoylprotein. Dihydrolipoylprotein + NAD+ <=> Lipoylprotein + NADH + H+ (R03815, EC 1.8.1.4). Catalysed by dihydrolipoyl dehydrogenase: pdhD.
- D-Ribose 5-phosphate <=> 5-Phospho-alpha-D-ribose 1-diphosphate. ATP + D-Ribose 5-phosphate <=> AMP + 5-Phospho-alpha-D-ribose 1-diphosphate (R01049, EC 2.7.6.1). Catalysed by ribose-phosphate pyrophosphokinase: prsA (LGG_02561), prs (LGG_02906).
- Pyruvate => Acetyl-CoA. Pyruvate + CoA + NAD+ <=> Acetyl-CoA + CO2 + NADH + H+ (R00209, EC 1.2.1.104). Catalysed by pyruvate dehydrogenase E1 component subunit alpha: pdhA (LGG_01320); pyruvate dehydrogenase E1 component subunit beta: pdhB (LGG_01321); dihydrolipoyl dehydrogenase: pdhD; pyruvate dehydrogenase E2 component (dihydrolipoyllysine-residue acetyltransferase): pdhC (LGG_01322).
- 2-Oxoglutarate => Succinyl-CoA. 2-Oxoglutarate + CoA + NAD+ <=> Succinyl-CoA + CO2 + NADH + H+ (R08549, EC 1.2.1.105). Catalysed by dihydrolipoyl dehydrogenase: pdhD.
- alpha-D-Glucose 6-phosphate <=> beta-D-Fructose 6-phosphate (R02740, EC 5.3.1.9). Catalysed by glucose-6-phosphate isomerase: pgi.
- L-Serine => Ammonia + Pyruvate. L-Serine <=> Pyruvate + Ammonia (R00220, EC 4.3.1.17). Catalysed by L-serine dehydratase: sdhB (LGG_01216), sdhA (LGG_01217).
- D-Gluconic acid => 6-Phospho-D-gluconate. ATP + D-Gluconic acid <=> ADP + 6-Phospho-D-gluconate (R01737, EC 2.7.1.12). Catalysed by gluconokinase: gntK (LGG_00275).
- Links beta-D-Glucose and D-Glucono-1,5-lactone. beta-D-Glucose + NAD+ <=> D-Glucono-1,5-lactone + NADH + H+ (R01520, EC 1.1.1.47). Catalysed by glucose 1-dehydrogenase: gdh (LGG_02189).
- Links beta-D-Glucose and D-Glucono-1,5-lactone. beta-D-Glucose + NADP+ <=> D-Glucono-1,5-lactone + NADPH + H+ (R01521, EC 1.1.1.47). Catalysed by glucose 1-dehydrogenase: gdh.

Modules complete in this genome:
- Cysteine biosynthesis, serine => cysteine (M00021)
- Glycolysis, core module involving three-carbon compounds (M00002)
- Pentose phosphate pathway (Pentose phosphate cycle) (M00004)
- PRPP biosynthesis, ribose-5P => PRPP (M00005)
- Pentose phosphate pathway, oxidative phase, glucose-6P => ribulose-5P (M00006)
- Glycolysis (Embden-Meyerhof pathway), glucose => pyruvate (M00001)
- Pentose phosphate pathway, non-oxidative phase, fructose-6P => ribose-5P (M00007)
- Phosphate acetyltransferase-acetate kinase pathway, acetyl-CoA => acetate (M00579)
- Pyruvate oxidation, pyruvate => acetyl-CoA (M00307)
